ubiquinol-9 biosynthesis (eukaryotic) in Glycine max
Subsystem of Glycine_max_SEED_model (dengxiao01/model_contorl), a genome-scale metabolic model of Glycine max. It holds 3 reactions and 3 genes.
The model file names no subsystems; reactions are grouped by the subsystem or pathway that their identifiers have in BiGG, VMH, KEGG or MetaCyc, so a group may be only a fragment of its pathway.

1. RXN-9278 (rxn25475_m0), EC 1.14.13.-
   NADPH + O2 + H+ + Nonaprenyl-4-hydroxybenzoate -> H2O + NADP + 3,4-dihydroxy-5-all-trans-nonaprenylbenzoate  (mitochondria_0)
   Genes: Glyma.08G345200.1

2. 3-nonaprenyl-4,5-dihydroxybenzoate methyltransferase (rxn22116_m0), EC 2.1.1.114
   S-Adenosyl-L-methionine + 3,4-dihydroxy-5-all-trans-nonaprenylbenzoate <-> S-Adenosyl-homocysteine + H+ + 3-(3,7,11,15,19,23-nonamethyltetracosa-2,6,10,14,18,22-hexaenyl) -4-hydroxy-5-methoxy-benzoic acid  (mitochondria_0)
   Genes: Glyma.14G026600.1 or Glyma.02G288400.1

3. RXN-9284 (rxn25480_m0), EC 4.1.1.-
   H+ + 3-(3,7,11,15,19,23-nonamethyltetracosa-2,6,10,14,18,22-hexaenyl) -4-hydroxy-5-methoxy-benzoic acid -> CO2 + 2-methoxy-6-(all-trans-nonaprenyl)phenol  (mitochondria_0)
   Genes: unknown gene